Model Exported from COBRA Toolbox (emilpaulitz/PCM): MetaCyc:NAD(P)/NADPH interconversion
Organism: an organism or community that the file does not name
4 reactions and 9 genes.

- Adenosine 5-triphosphate + NAD+ => NADP+ + Adenosine 5-diphosphate + H+, proton in the chloroplast. NAD kinase (EC 2.7.1.23), encoded by ATKyr_1_1G30050. Rhea 18629, 18630; KEGG R00104; MetaNetX MNXR101882.
- NAD+ + NADPH <=> NADH + NADP+ in the chloroplast. NADPH:NAD+ oxidoreductase (EC 1.6.1.1, 1.6.1.2, 1.6.1.3), no gene assigned. Rhea 11692, 11693; KEGG R00112; MetaNetX MNXR101898.
- H2O, water + NADP+ => NAD+ + Orthophosphate in the chloroplast. NADP+ 2'-phosphohydrolase (EC 3.1.3.108), encoded by GRMZM5G839422_T01.CDS or GRMZM2G110063_T01.CDS or GRMZM2G110063_T02.CDS. Rhea 28050, 28051; KEGG R00118; MetaNetX MNXR101798. Evidence and GPR from Uniprot or BRENDA
- Adenosine 5-triphosphate + NADH => NADPH + Adenosine 5-diphosphate + H+, proton in the chloroplast. ATP:NADH 2'-phosphotransferase (EC 2.7.1.86), encoded by Potri.001G256100 or Potri.009G051500 or Potri.T085300 or Potri.011G104400 or Potri.T085900. Rhea 12260, 12261; KEGG R00105; MetaNetX MNXR106390. Evidence and GPR from Uniprot or BRENDA